NADH to fumarate electron transfer in an organism or community that the file does not name
Subsystem of GCA_010669225.1 (dienerlab/2026_strain_course), a genome-scale metabolic model of an organism or community that the file does not name. It holds 7 reactions and 1 gene.

reaction | equation | compartment | EC | gene rule | PMID
fumarate reductase | Fumarate + Menaquinol 8 → Succinate + Menaquinone 8 | cytosol | 1.3.5.1 | CP048627_1_1816 | -
fumarate reductase complex (i.e. FRD, involved in anaerobic respiration, repressed in aerobic respiration) | Succinate + Ubiquinone-8 → Fumarate + Ubiquinol-8 | cytosol | 1.3.5.1 | CP048627_1_1816 | -
fumarate reductase | Fumarate + 2-Demethylmenaquinol 8 → Succinate + 2-Demethylmenaquinone 8 | cytosol | 1.3.5.1 | CP048627_1_1816 | -
Succinic dehydrogenase | Succinate + Ubiquinone-6 → Fumarate + Ubiquinol-6 | cytosol | 1.3.5.1 | CP048627_1_1816 | -
fumarate reductase | Fumarate + Menaquinol6 → Succinate + Menaquinone6 | cytosol | 1.3.5.1 | CP048627_1_1816 | -
succinate dehydrogenase (menaquinol 7:0 proton) | Fumarate [cytosol] + mql7 [extracellular space] ⇌ Succinate [cytosol] + Menaquinone 7 [extracellular space] | several | 1.3.5.1 | CP048627_1_1816 | -
succinate dehydrogenase (methylmenaquinol 7: 0proton) | Fumarate [cytosol] + methymenaquinol 7 [extracellular space] → Succinate [cytosol] + methylmenaquinone 7 [extracellular space] | several | 1.3.5.1 | CP048627_1_1816 | -